A KEGG organism pathway
Organism: Pyrococcus furiosus COM1 (Prokaryotes > Archaea > Methanobacteriota > Pyrococcus)
Genes are placed on KEGG's reference pathway by orthology. The organism may not use every step.

Reaction sequence 1
(1) UMP <=> UDP. ATP + UMP <=> ADP + UDP (R00158, EC 2.7.4.22). Catalysed by uridylate kinase: pyrH (PFC_06260).
(2) UDP <=> UTP. ATP + UDP <=> ADP + UTP (R00156, EC 2.7.4.6). Catalysed by nucleoside-diphosphate kinase: ndk (PFC_03875).
(3) UTP => CTP. ATP + UTP + Ammonia <=> ADP + Orthophosphate + CTP (R00571, EC 6.3.4.2). Catalysed by CTP synthase: pyrG (PFC_09395). Alternatively: ATP + UTP + L-Glutamine + H2O <=> ADP + Orthophosphate + CTP + L-Glutamate (R00573, EC 6.3.4.2). Catalysed by CTP synthase: pyrG.
(4) CTP <=> CDP. ATP + CDP <=> ADP + CTP (R00570, EC 2.7.4.6). Catalysed by nucleoside-diphosphate kinase: ndk.

Reaction sequence 2 (genes listed for only part of it)
(1) L-Glutamine => Carbamoyl phosphate. 2 ATP + L-Glutamine + HCO3- + H2O <=> 2 ADP + Orthophosphate + L-Glutamate + Carbamoyl phosphate (R00575, EC 6.3.5.5). Catalysed by carbamoyl-phosphate synthase large subunit: carB (PFC_10035); carbamoyl-phosphate synthase small subunit: PFC_10040.
(2) Carbamoyl phosphate => N-Carbamoyl-L-aspartate. Carbamoyl phosphate + L-Aspartate <=> Orthophosphate + N-Carbamoyl-L-aspartate (R01397, EC 2.1.3.2). Catalysed by aspartate carbamoyltransferase catalytic subunit: pyrB (PFC_02125); aspartate carbamoyltransferase regulatory subunit: PFC_02120.
(3) N-Carbamoyl-L-aspartate <=> (S)-Dihydroorotate. (S)-Dihydroorotate + H2O <=> N-Carbamoyl-L-aspartate (R01993, EC 3.5.2.3). Catalysed by dihydroorotase: PFC_07255.
(4) (S)-Dihydroorotate <=> Orotate. (S)-Dihydroorotate + NAD+ <=> Orotate + H+ + NADH (R01869, EC 1.3.1.14). Catalysed by dihydroorotate dehydrogenase electron transfer subunit: PFC_07260; dihydroorotate dehydrogenase (NAD+) catalytic subunit: PFC_06925.
(5) Orotate + 5-Phospho-alpha-D-ribose 1-diphosphate <=> Orotidine 5'-phosphate. Orotidine 5'-phosphate + Diphosphate <=> Orotate + 5-Phospho-alpha-D-ribose 1-diphosphate (R01870, EC 2.4.2.10). Catalysed by orotate phosphoribosyltransferase: pyrE (PFC_04405).
(6) Orotidine 5'-phosphate => UMP. Reaction R00965. No gene is listed for this step.

Reaction sequence 3 (genes listed for only part of it)
(1) UDP => dUDP. dUDP + Thioredoxin disulfide + H2O <=> Thioredoxin + UDP (R02018, EC 1.17.4.1). Catalysed by ribonucleoside-diphosphate reductase alpha chain: PFC_01315.
(2) dUDP <=> dUTP. ATP + dUDP <=> ADP + dUTP (R02331, EC 2.7.4.6). Catalysed by nucleoside-diphosphate kinase: ndk.
(3) dUTP => dUMP. Reaction R02100. No gene is listed for this step.
(4) dUMP => dTMP. 5,10-Methylenetetrahydrofolate + dUMP + NADPH + H+ <=> Tetrahydrofolate + dTMP + NADP+ (R06613, EC 2.1.1.148). Catalysed by thymidylate synthase (FAD): thyX (PFC_01825).
(5) dTMP => dTDP. ATP + dTMP <=> ADP + dTDP (R02094, EC 2.7.4.9). Catalysed by dTMP kinase: tmk (PFC_09955).
(6) dTDP <=> dTTP. ATP + dTDP <=> ADP + dTTP (R02093, EC 2.7.4.6). Catalysed by nucleoside-diphosphate kinase: ndk.

Reaction sequence 4
(1) ADP => dADP. dADP + Thioredoxin disulfide + H2O <=> Thioredoxin + ADP (R02017, EC 1.17.4.1). Catalysed by ribonucleoside-diphosphate reductase alpha chain: PFC_01315.
(2) dADP => dATP. ATP + dADP <=> ADP + dATP (R01137, EC 2.7.4.6). Catalysed by nucleoside-diphosphate kinase: ndk.
(3) New starting compound: GDP => dGDP. dGDP + Thioredoxin disulfide + H2O <=> GDP + Thioredoxin (R02019, EC 1.17.4.1). Catalysed by ribonucleoside-diphosphate reductase alpha chain: PFC_01315.
(4) dGDP => dGTP. ATP + dGDP <=> ADP + dGTP (R01857, EC 2.7.4.6). Catalysed by nucleoside-diphosphate kinase: ndk.
(5) New starting compound: CDP => dCDP. dCDP + Thioredoxin disulfide + H2O <=> Thioredoxin + CDP (R02024, EC 1.17.4.1). Catalysed by ribonucleoside-diphosphate reductase alpha chain: PFC_01315.
(6) dCDP <=> dCTP. ATP + dCDP <=> ADP + dCTP (R02326, EC 2.7.4.6). Catalysed by nucleoside-diphosphate kinase: ndk.
(7) New starting compound: UDP => dUDP. Reaction R02018 (PFC_01315), as in step 1 of reaction sequence 3.
(8) dUDP <=> dUTP. Reaction R02331 (ndk), as in step 2 of reaction sequence 3.

Further reactions
  Uracil => UMP. UMP + Diphosphate <=> Uracil + 5-Phospho-alpha-D-ribose 1-diphosphate (R00966, EC 2.4.2.9). Catalysed by uracil phosphoribosyltransferase: upp (PFC_05435).
  UMP => Uracil. UMP + Orthophosphate <=> Uracil + D-Ribose 1,5-bisphosphate (R10838, EC 2.4.2.57). Catalysed by AMP phosphorylase: PFC_10580.
  dUMP => dUDP. ATP + dUMP <=> ADP + dUDP (R02098, EC 2.7.4.9). Catalysed by dTMP kinase: tmk.
  dTTP => dTMP. dTTP + H2O <=> dTMP + Diphosphate (R11323, EC 3.6.1.-). Catalysed by nucleoside triphosphate pyrophosphatase: PFC_00140.
  UTP => UMP. UTP + H2O <=> UMP + Diphosphate (R00662, EC 3.6.1.-). Catalysed by nucleoside triphosphate pyrophosphatase: PFC_00140.
  UTP => dUTP. UTP + Formate <=> dUTP + CO2 + H2O (R11635, EC 1.1.98.6). Catalysed by ribonucleoside-triphosphate reductase (formate): PFC_08725.
  CTP => CMP. CTP + H2O <=> CMP + Diphosphate (R00515, EC 3.6.1.-). Catalysed by nucleoside triphosphate pyrophosphatase: PFC_00140.
  CMP <=> CDP. ATP + CMP <=> ADP + CDP (R00512, EC 2.7.4.25). Catalysed by CMP/dCMP kinase: PFC_03275.
  CMP => Cytosine. CMP + Orthophosphate <=> Cytosine + D-Ribose 1,5-bisphosphate (R10837, EC 2.4.2.57). Catalysed by AMP phosphorylase: PFC_10580.
  dCMP => dUMP. dCMP + H2O <=> dUMP + Ammonia (R01663, EC 3.5.4.12). Catalysed by dCMP deaminase: PFC_07220.
  dCMP <=> dCDP. ATP + dCMP <=> ADP + dCDP (R01665, EC 2.7.4.25). Catalysed by CMP/dCMP kinase: PFC_03275.
  2'-Deoxy-5-hydroxymethylcytidine-5'-diphosphate => 2'-Deoxy-5-hydroxymethylcytidine-5'-triphosphate. 2'-Deoxy-5-hydroxymethylcytidine-5'-diphosphate + ATP <=> 2'-Deoxy-5-hydroxymethylcytidine-5'-triphosphate + ADP (R00139, EC 2.7.4.6). Catalysed by nucleoside-diphosphate kinase: ndk.
  dCTP => dUTP. dCTP + H2O <=> dUTP + Ammonia (R02325, EC 3.5.4.13). Catalysed by dCTP deaminase: dcd (PFC_08585).
  CTP => dCTP. CTP + Formate <=> dCTP + CO2 + H2O (R11636, EC 1.1.98.6). Catalysed by ribonucleoside-triphosphate reductase (formate): PFC_08725.

Name of this pathway: Pyrimidine metabolism - Pyrococcus furiosus COM1
KEGG pathway pfi00240
Class: Metabolism > Nucleotide metabolism

Modules complete in this genome
  Pyrimidine ribonucleotide biosynthesis, UMP => UDP/UTP,CDP/CTP (M00052)
  Pentose bisphosphate pathway (nucleoside degradation), archaea, nucleoside/NMP => 3-PGA/glycerone phosphate (M00968)
